Cecum.out.p_ctg.gfa.seq.fa.len.circular.fa.085 (ParkinsonLab/ChickenGIT_modeling): thioredoxin pathway
Organism: an organism or community that the file does not name
3 reactions and 1 gene.

1. NADPH:oxidized-thioredoxin oxidoreductase (rxn05289_c0), EC 1.8.1.9, 1.6.4.5
   H+ + NADPH + trdox => NADP + trdrd  (cytosol)
   Genes: Cecum_out_p_ctg_gfa_seq_fa_len_circular__1052678_1053556

2. L-cysteine,glutathione:NADP+ oxidoreductase (disulfide-forming) (rxn05910_c0), EC 1.8.1.9, 1.6.4.5
   NADPH + S-Glutathionyl-L-cysteine => NADP + L-Cysteine + GSH  (cytosol)
   Genes: Cecum_out_p_ctg_gfa_seq_fa_len_circular__1052678_1053556

3. methaneselenol:NADP+ oxidoreductase (rxn16213_c0), EC 1.8.1.9, 1.6.4.5
   2 H+ + 2 NADPH + Methylselenic acid => 2 H2O + 2 NADP + Methaneselenol  (cytosol)
   Genes: Cecum_out_p_ctg_gfa_seq_fa_len_circular__1052678_1053556